Bacillus subtilis subsp. subtilis str. 168 SEED model (ModelSEED/ProjectNotebooks): Porphyrin and chlorophyll metabolism
Organism: Bacillus subtilis subsp. subtilis str. 168
10 reactions and 13 genes.
The model file names no subsystems; reactions are grouped by the subsystem or pathway that their identifiers have in BiGG, VMH, KEGG or MetaCyc, so a group may be only a fragment of its pathway.

1. Protoporphyrin ferro-lyase (rxn00224), EC 4.99.1.1
   Protoporphyrin + Fe2+ → Heme + 2 H+  (cytosol)
   Genes: peg.1013

2. Heme O synthase (rxn08707), EC 2.5.1.-
   H2O + Heme + Farnesyldiphosphate → PPi + hemeO  (cytosol)
   Genes: (peg.1490) or (peg.1209)

3. L-glutamate-semialdehyde: NADP+ (rxn06591), EC 1.2.1.70
   NADPH + H+ + L-Glutamyl-tRNA-Glu → NADP + L-Glutamate1-semialdehyde + tRNA-Glu  (cytosol)
   Genes: peg.2820

4. (S)-4-Amino-5-oxopentanoate 4,5-aminomutase (rxn01629), EC 5.4.3.8
   L-Glutamate1-semialdehyde → 5-Aminolevulinate  (cytosol)
   Genes: (peg.2815) or (peg.870)

5. 5-Aminolevulinate hydro-lyase(adding 5-aminolevulinate and (rxn00029), EC 4.2.1.24
   2 5-Aminolevulinate → 2 H2O + H+ + Porphobilinogen  (cytosol)
   Genes: peg.2816

6. Porphobilinogen ammonia-lyase (polymerizing) (rxn00060), EC 2.5.1.61
   H2O + 4 Porphobilinogen → 4 NH3 + Hydroxymethylbilane  (cytosol)
   Genes: peg.2818

7. Hydroxymethylbilane hydro-lyase(cyclizing) (rxn02264), EC 4.2.1.75
   Hydroxymethylbilane → H2O + UroporphyrinogenIII  (cytosol)
   Genes: peg.2817

8. Uroporphyrinogen-III carboxy-lyase (rxn02288), EC 4.1.1.37
   4 H+ + UroporphyrinogenIII → 4 CO2 + CoproporphyrinogenIII  (cytosol)
   Genes: peg.1012

9. Coproporphyrinogen:oxygen oxidoreductase(decarboxylating) (rxn02303), EC 1.3.3.3
   O2 + 2 H+ + CoproporphyrinogenIII → 2 H2O + 2 CO2 + ProtoporphyrinogenIX  (cytosol)
   Genes: (peg.984) or (peg.2553)

10. L-Glutamate:tRNA(Glu) ligase (AMP-forming) (rxn06937), EC 6.1.1.17
   ATP + L-Glutamate + H+ + tRNA-Glu → PPi + AMP + L-Glutamyl-tRNA-Glu  (cytosol)
   Genes: peg.92

Genes: peg.2820, peg.984, peg.2553, peg.1013, peg.2815, peg.870, peg.2818, peg.2816, peg.2817, peg.1012, peg.1490, peg.1209, peg.92